One subsystem of AGORA2 Salmonella enterica subsp enterica serovar Agona str 61 O 08, a genome-scale metabolic model of Salmonella enterica subsp enterica serovar Agona str 61 O 08, version 2.01: 17 reactions and 21 genes.

1. 1-Phosphatidyl-1D-Myo-Inositol-3, 4-Bisphosphate 4-Phosphohydrolase, EC 3.1.3.66
   H2O + 1-phosphatidyl-1D-myo-inositol 3,4-bisphosphate(5-) => 1-phosphatidyl-1D-myo-inositol 3-phosphate(3-) + phosphate  (cytosol)
   Genes: SA61_RS13075

2. Phosphatidylinositol-3, 4, 5-Trisphosphate 3-Phosphatase, EC 3.1.3.67
   H2O + 1-phosphatidyl-1D-myo-inositol 3,4-bisphosphate(5-) => 1-phosphatidyl-1D-myo-inositol 4-phosphate(3-) + phosphate  (cytosol)
   Genes: WP_000106854.1

3. ATP:1-phosphatidyl-1D-myo-inositol-4-phosphate 5-phosphotransferase
   ATP + 1-phosphatidyl-1D-myo-inositol 4-phosphate(3-) <=> ADP + H+ + phosphatidylinositol 4,5-bisphosphate  (cytosol)
   Genes: WP_000983569.1 or WP_000818621.1

4. Phosphatidylinositol-3,4,5-trisphosphate 3-phosphohydrolase
   H2O + 1-phosphatidyl-1D-myo-inositol 3,4,5-trisphosphate(7-) <=> phosphatidylinositol 4,5-bisphosphate + phosphate  (cytosol)
   Genes: WP_000948795.1

5. Inositol-1, 3-Bisphosphate 3-Phosphatase, EC 3.1.3.64
   H2O + 1D-myo-Inositol 1,3-bisphosphate => 1D-myo-inositol 1-phosphate(2-) + phosphate  (cytosol)
   Genes: WP_000106854.1

6. Myo-Inositol 1-Phosphatase, EC 3.1.3.25
   H2O + 1D-myo-inositol 1-phosphate(2-) => myo-inositol + phosphate  (cytosol)
   Genes: SA61_RS08675

7. inositol 2 dehydrogenase, EC 1.1.1.18
   myo-inositol + NAD+ => 2-Inosose + H+ + NADH  (cytosol)
   Genes: WP_000172704.1 or WP_000736098.1

8. 2-Inosose dehydratase, EC 4.2.1.44
   2-Inosose => D-2,3-Diketo 4-deoxy-epi-inositol + H2O  (cytosol)
   Genes: SA61_RS27335

9. D-2,3-Diketo 4-deoxy-epi-inositol dehydratase, EC 3.7.1
   D-2,3-Diketo 4-deoxy-epi-inositol + H2O => 2-deoxy-5-keto-D-gluconic acid + H+  (cytosol)
   Genes: SA61_RS27305

10. 5-deoxy-glucuronate isomerase (EC 5.3.1.-), EC 5.3.1.30
   5-Deoxy glucuronic acid <=> 2-deoxy-5-keto-D-gluconic acid  (cytosol)
   Genes: SA61_RS12985 or WP_000002010.1

11. 2-Deoxy-5-Keto-D-gluconate kinase, EC 2.7.1.92
   ATP + 2-deoxy-5-keto-D-gluconic acid => ADP + 6-phosphonato-5-dehydro-2-deoxy-D-gluconate(3-) + H+  (cytosol)
   Genes: SA61_RS27310 and (WP_000002010.1 or SA61_RS12985)

12. D-2,3-Dikety 4-deoxy-epi-inisitol dehydratase, EC 3.7.1.22
   D-2,3-Diketo 4-deoxy-epi-inositol + H2O => 5-Deoxy glucuronic acid + H+  (cytosol)
   Genes: SA61_RS27305 or (SA61_RS21625 or WP_001098923.1)

13. Inositol-1, 4, 5-Trisphosphate 3-Kinase
   ATP + 1D-myo-inositol 1,4,5-trisphosphate(6-) => ADP + H+ + 1D-myo-inositol 1,3,4,5-tetrakisphosphate(8-)  (cytosol)
   Genes: WP_000561696.1 or SA61_RS19830

14. Inositol-3, 4-Bisphosphate 4-Phosphatase, EC 3.1.3.66
   H2O + 1D-myo-Inositol 3,4-bisphosphate => 1D-myo-inositol 3-phosphate(2-) + phosphate  (cytosol)
   Genes: SA61_RS13075

15. Myo-Inositol 3-Phosphatase, EC 3.1.3.25
   H2O + 1D-myo-inositol 3-phosphate(2-) => myo-inositol + phosphate  (cytosol)
   Genes: SA61_RS08675

16. Myo-Inositol 4-Phosphatase, EC 3.1.3.25
   H2O + 1D-myo-inositol 4-phosphate(2-) => myo-inositol + phosphate  (cytosol)
   Genes: SA61_RS08675

17. myo-Inositol-hexakisphosphate 6-phosphohydrolase
   H2O + myo-inositol hexakisphosphate(12-) <=> myo-inositol 1,3,4,5,6-pentakisphosphate(10-) + phosphate  (cytosol)
   Genes: WP_001132983.1 or SA61_RS24755 or SA61_RS26140 or SA61_RS29470

Genes: SA61_RS27335, SA61_RS12985, WP_000002010.1, SA61_RS27310, SA61_RS27305, SA61_RS21625, WP_001098923.1, SA61_RS13075, WP_000106854.1, WP_000172704.1, WP_000736098.1, WP_000561696.1, SA61_RS19830, SA61_RS08675, WP_001132983.1, SA61_RS24755, SA61_RS26140, SA61_RS29470, WP_000948795.1, WP_000983569.1, WP_000818621.1

Subsystem: Inositol phosphate metabolism